One subsystem of wMC1 (hongzhonglu/digital_cell_course), a genome-scale metabolic model of Saccharomyces cerevisiae S288C: 17 reactions and 35 genes.
The model file names no subsystems; reactions are grouped by the subsystem or pathway that their identifiers have in BiGG, VMH, KEGG or MetaCyc, so a group may be only a fragment of its pathway.

reaction | equation | compartment | EC | gene rule | PMID
(R)-lactate:ferricytochrome-c 2-oxidoreductase (arm) | (R)-lactate [cytoplasm] + 2 ferricytochrome c [mitochondrion] → pmet_r_0001 [cytoplasm] | several | - | (DLD1 and CYC7) or (DLD1 and CYC1) or (CYC7 and DLD3) or (DLD3 and CYC1) | -
(R)-lactate:ferricytochrome-c 2-oxidoreductase (arm) | (R)-lactate + 2 ferricytochrome c → pmet_r_0002 | mitochondrion | - | (DLD2 and CYC7) or (DLD2 and CYC1) | -
(S)-lactate:ferricytochrome-c 2-oxidoreductase (arm) | (S)-lactate [cytoplasm] + 2 ferricytochrome c [mitochondrion] → pmet_r_0004 [cytoplasm] | several | - | (CYC7 and CYB2) or (CYC1 and CYB2) | -
3',5'-bisphosphate nucleotidase (No1) | adenosine 3',5'-bismonophosphate + H2O + 2.52525e-05 prot_P32179 → AMP + phosphate | cytoplasm | - | MET22 | -
ATP adenylyltransferase (No1) | ADP + GTP + H+ + 2.89352e-06 prot_P16550 → P1-(5'-adenosyl),P4-(5'-guanosyl) tetraphosphate + phosphate | cytoplasm | - | APA1 | -
ATP adenylyltransferase (No1) | GDP + GTP + H+ + 2.89352e-06 prot_P16550 → P(1),P(4)-bis(5'-guanosyl) tetraphosphate + phosphate | cytoplasm | - | APA1 | -
ferrocytochrome-c:hydrogen-peroxide oxidoreductase (arm) | 2 ferrocytochrome c + hydrogen peroxide → pmet_r_0437 | mitochondrion | - | (CYC7 and CCP1) or (CYC1 and CCP1) | -
ferrocytochrome-c:oxygen oxidoreductase (arm) | ferrocytochrome c + 1.266 H+ + 0.25 oxygen → pmet_r_0438 | mitochondrion | - | (COX1 and COX2 and COX3 and COX9 and CYC7 and COX4 and COX13 and COX6 and COX5B and COX12 and COX8 and COX7) or (COX1 and COX2 and COX3 and COX9 and COX4 and COX13 and COX6 and COX5B and CYC1 and COX12 and COX8 and COX7) or (COX1 and COX2 and COX3 and COX9 and COX23 and COX20 and COX18 and COX16 and COX11 and COX19) | -
O-acetylhomoserine (thiol)-lyase (No1) | methanethiol + O-acetyl-L-homoserine + 1.15741e-06 prot_P06106 → acetate + H+ + L-methionine | cytoplasm | - | MET17 | -
sulfate adenylyltransferase (No1) | ATP + H+ + sulphate + 1.13843e-05 prot_P08536 → 5'-adenylyl sulfate + diphosphate | cytoplasm | - | MET3 | -
adenylyl-sulfate kinase (No1) | 5'-adenylyl sulfate + ATP + 6.31313e-05 prot_Q02196 → 3'-phospho-5'-adenylyl sulfate + ADP + H+ | cytoplasm | - | MET14 | -
phosphoadenylyl-sulfate reductase (thioredoxin) (arm) | 3'-phospho-5'-adenylyl sulfate + TRX1 → pmet_r_0883 | cytoplasm | - | (TRX2 and MET16) or (TRX1 and MET16) | -
sulfate adenylyltransferase (ADP) (No1) | ADP + H+ + sulphate + 2.89352e-06 prot_P16550 → 5'-adenylyl sulfate + phosphate | cytoplasm | - | APA1 | -
sulfite reductase (NADPH2) (No1) | 5 H+ + 3 NADPH + sulphite + 1.78063e-06 prot_P39692 + 1.78063e-06 prot_P47169 → 3 H2O + hydrogen sulfide + 3 NADP(+) | cytoplasm | - | MET10 and MET5 | -
cysteine synthase (No1) | hydrogen sulfide + O-acetyl-L-serine + 1.19732e-06 prot_P06106 → acetate + H+ + L-cysteine | cytoplasm | - | MET17 | -
cystathionine gamma-synthase (No1) | L-cysteine + O-acetyl-L-homoserine + 2.29568e-06 prot_P47164 → acetate + H+ + L-cystathionine | cytoplasm | - | STR2 | -
O-acetylhomoserine (thiol)-lyase (No1) | hydrogen sulfide + O-acetyl-L-homoserine + 2.31481e-05 prot_P06106 → acetate + H+ + L-homocysteine | cytoplasm | - | MET17 | -

Subsystem: Sulfur metabolism